Squalene and cholesterol synthesis in Bacillus cereus BAG1O 1
Subsystem of AGORA2 Bacillus cereus BAG1O 1, a genome-scale metabolic model of Bacillus cereus BAG1O 1, version 2.01. It holds 3 reactions and 6 genes.

1. Diphosphomevalonate Decarboxylase, Cytosol (DPMVDc)
   (R)-5-Diphosphomevalonate + ATP => ADP + CO2 + Isopentenyl diphosphate + phosphate  (cytosol)
   Genes: WP_000252619.1

2. Isopentenyl-Diphosphate D-Isomerase (IPDDI), EC 5.3.3.2
   Isopentenyl diphosphate <=> Dimethylallyl diphosphate  (cytosol)
   Genes: IC7_RS19660

3. (2E,6E)-farnesyl-diphosphate diphosphate-lyase(alpha-farnesene-forming) (FDPDPL)
   Farnesyl diphosphate <=> alpha-Farnesene + Diphosphate  (cytosol)
   Genes: WP_001269415.1 or IC7_RS26795 or WP_001269394.1 or IC7_RS19745